One subsystem of reduced_model_S10 (LewisLabUCSD/iCHO3K), a genome-scale metabolic model of an organism or community that the file does not name: 1377 reactions and 129 genes (part 7 of 7).

1192. acetyl-CoA acyltransferase (tetracosanoyl-CoA), peroxisomal
   CoA + 3 oxohexacosyl coa c47h80n7o18p3s => acetyl-coa + Lignoceroyl coenzyme A  (peroxisome)
   Genes: LOC100754813 or LOC100753943

1193. Medium-Chain Acyl Coenzyme A Dehydrogenase
   FAD + docosanoyl coenzyme a => FADH2 + (2e)-docosenoyl coenzyme a  (mitochondrion)
   Genes: Acadvl or Acadl or Acadm or Acad9

1194. Enoyl Coenzyme A Hydratase
   h2o + (2e)-docosenoyl coenzyme a => 3-hydroxydocosanoyl coenzyme a  (mitochondrion)
   Genes: Hadha or Echs1

1195. 3-Hydroxyacyl Coenzyme A Dehydrogenase
   NAD+ + 3-hydroxydocosanoyl coenzyme a => H+ + NADH + 3-oxodocosanoyl coenzyme a  (mitochondrion)
   Genes: Hsd17b10 or Hadha or Hadh

1196. Acetyl Coenzyme A C-Acyltransferase
   CoA + 3-oxodocosanoyl coenzyme a => acetyl-coa + arachidyl coenzyme a  (mitochondrion)
   Genes: Hadha or Hadhb or Acaa2

1197. Medium-Chain Acyl Coenzyme A Dehydrogenase
   FAD + heneicosanoyl coenzyme a => FADH2 + (2e)-heneicosenoyl coenzyme a  (mitochondrion)
   Genes: Acadvl or Acadl or Acadm or Acad9

1198. Enoyl Coenzyme A Hydratase
   h2o + (2e)-heneicosenoyl coenzyme a => 3-hydroxyheneicosanoyl coenzyme a  (mitochondrion)
   Genes: Hadha or Echs1

1199. 3-Hydroxyacyl Coenzyme A Dehydrogenase
   NAD+ + 3-hydroxyheneicosanoyl coenzyme a => H+ + NADH + 3-oxoheneicosanoyl coenzyme a  (mitochondrion)
   Genes: Hsd17b10 or Hadha or Hadh

1200. Acetyl Coenzyme A C-Acyltransferase
   CoA + 3-oxoheneicosanoyl coenzyme a => acetyl-coa + nonadecanoyl coenzyme a  (mitochondrion)
   Genes: Hadha or Hadhb or Acaa2

1201. Medium-Chain Acyl Coenzyme A Dehydrogenase
   FAD + nonadecanoyl coenzyme a => FADH2 + (2e)-nonadecenoyl coenzyme a  (mitochondrion)
   Genes: Acadvl or Acadl or Acadm or Acad9

1202. Enoyl Coenzyme A Hydratase
   h2o + (2e)-nonadecenoyl coenzyme a => 3-hydroxynonadecanoyl coenzyme a  (mitochondrion)
   Genes: Hadha or Echs1

1203. 3-Hydroxyacyl Coenzyme A Dehydrogenase
   NAD+ + 3-hydroxynonadecanoyl coenzyme a => H+ + NADH + 3-oxononadecanoyl coenzyme a  (mitochondrion)
   Genes: Hsd17b10 or Hadha or Hadh

1204. Acetyl Coenzyme A C-Acyltransferase
   CoA + 3-oxononadecanoyl coenzyme a => acetyl-coa + heptadecanoyl coa  (mitochondrion)
   Genes: Hadha or Hadhb or Acaa2

1205. Medium-Chain Acyl Coenzyme A Dehydrogenase
   FAD + Docosenoyl-CoA => FADH2 + trans,cis-2,13-docosadienoyl coenzyme a  (mitochondrion)
   Genes: Acadvl or Acadl or Acadm or Acad9

1206. Enoyl Coenzyme A Hydratase
   h2o + trans,cis-2,13-docosadienoyl coenzyme a => 3(s)-hydroxy-13cis-docosenoyl coenzyme a  (mitochondrion)
   Genes: Hadha or Echs1

1207. 3-Hydroxyacyl Coenzyme A Dehydrogenase
   NAD+ + 3(s)-hydroxy-13cis-docosenoyl coenzyme a => H+ + NADH + 3-oxo-13cis-docosenoyl-coa  (mitochondrion)
   Genes: Hsd17b10 or Hadha or Hadh

1208. Acetyl Coenzyme A C-Acyltransferase
   CoA + 3-oxo-13cis-docosenoyl-coa => acetyl-coa + 11z-eicosenoyl coenzyme a  (mitochondrion)
   Genes: Hadha or Hadhb or Acaa2

1209. Medium-Chain Acyl Coenzyme A Dehydrogenase
   FAD + 11z-eicosenoyl coenzyme a => FADH2 + trans,cis-2,11-eicosadienoyl coenzyme a  (mitochondrion)
   Genes: Acadvl or Acadl or Acadm or Acad9

1210. Enoyl Coenzyme A Hydratase
   h2o + trans,cis-2,11-eicosadienoyl coenzyme a => 3(s)-hydroxy-11-cis-eicosenoyl coenzyme a  (mitochondrion)
   Genes: Hadha or Echs1

1211. 3-Hydroxyacyl Coenzyme A Dehydrogenase
   NAD+ + 3(s)-hydroxy-11-cis-eicosenoyl coenzyme a => H+ + NADH + (11Z)-3-oxoicosa-11-enoyl-CoA  (mitochondrion)
   Genes: Hsd17b10 or Hadha or Hadh

1212. Acetyl Coenzyme A C-Acyltransferase
   CoA + (11Z)-3-oxoicosa-11-enoyl-CoA => acetyl-coa + octadecenoyl-coa (n-c18:1coa)  (mitochondrion)
   Genes: Hadha or Hadhb or Acaa2

1213. Medium-Chain Acyl Coenzyme A Dehydrogenase
   FAD + 13z-eicosenoyl coenzyme a => FADH2 + trans,cis-2,13-eicosadienoyl coenzyme a  (mitochondrion)
   Genes: Acadvl or Acadl or Acadm or Acad9

1214. Enoyl Coenzyme A Hydratase
   h2o + trans,cis-2,13-eicosadienoyl coenzyme a => 3(s)-hydroxy-13-cis-eicosenoyl coenzyme a  (mitochondrion)
   Genes: Hadha or Echs1

1215. 3-Hydroxyacyl Coenzyme A Dehydrogenase
   NAD+ + 3(s)-hydroxy-13-cis-eicosenoyl coenzyme a => H+ + NADH + (13Z)-3-oxoicosenoyl-CoA(4-)  (mitochondrion)
   Genes: Hsd17b10 or Hadha or Hadh

1216. Acetyl Coenzyme A C-Acyltransferase
   CoA + (13Z)-3-oxoicosenoyl-CoA(4-) => acetyl-coa + cis-vaccenoyl CoA  (mitochondrion)
   Genes: Hadha or Hadhb or Acaa2

1217. Acyl Coenzyme A Oxidase
   o2 + 17z-hexacosenoyl coenzyme a => hydrogen peroxide + trans,cis-2,17-hexacosadienoyl coenzyme a  (peroxisome)
   Genes: Acox3 or Acox1

1218. Enoyl Coenzyme A Hydratase
   h2o + trans,cis-2,17-hexacosadienoyl coenzyme a => 3(s)-hydroxy-hexacosenoyl coenzyme a  (peroxisome)
   Genes: Ehhadh

1219. 3-Hydroxyacyl Coenzyme A Dehydrogenase
   NAD+ + 3(s)-hydroxy-hexacosenoyl coenzyme a => H+ + NADH + 3-oxo-hexacosenoyl coenzyme a  (peroxisome)
   Genes: Ehhadh or Hsd17b4

1220. Acetyl Coenzyme A C-Acyltransferase
   CoA + 3-oxo-hexacosenoyl coenzyme a => acetyl-coa + nervonyl coenzyme a  (peroxisome)
   Genes: LOC100754813 or Myo5b

1221. peroxisomal acyl-CoA thioesterase (C24:1)
   h2o + nervonyl coenzyme a => H+ + CoA + nervonate; cis-15-tetracosenoate  (peroxisome)
   Genes: Them5 or LOC100773433

1222. fatty-acid--CoA ligase (n-C24:1)
   CoA + atp c10h12n5o13p3 + nervonate; cis-15-tetracosenoate => diphosphate + amp c10h12n5o7p + nervonyl coenzyme a  (peroxisome)
   Genes: Slc27a1 or Slc27a2 or Slc27a3 or Slc27a4 or Slc27a5 or Slc27a6

1223. Fatty Acid Beta Oxidation (C24:1->C22:1), Peroxisomal
   h2o + o2 + CoA + NAD+ + nervonyl coenzyme a => hydrogen peroxide + H+ + acetyl-coa + NADH + Docosenoyl-CoA  (peroxisome)
   Genes: Acox1 and (Hsd17b4 or Ehhadh) and (Scp2 or LOC100753943 or LOC100754813)

1224. acyl-CoA oxidase (n-9,C24:1)
   o2 + nervonyl coenzyme a => hydrogen peroxide + trans,cis-2,15-tetracosadienoyl-coa  (peroxisome)
   Genes: Acox1

1225. 3-hydroxyacyl-CoA dehydratase (n-9,C24:1)
   h2o + trans,cis-2,15-tetracosadienoyl-coa <=> (3R,15Z)-3-hydroxytetracosenoyl-CoA(4-)  (peroxisome)
   Genes: Hsd17b4 or Ehhadh

1226. 3-hydroxyacyl-CoA dehydrogenase (n-9,C24:1)
   NAD+ + (3R,15Z)-3-hydroxytetracosenoyl-CoA(4-) => H+ + NADH + 3-oxo-docosa-7,10,13,16-all-cis-tetraenoyl-coa  (peroxisome)
   Genes: Hsd17b4 or Ehhadh

1227. acetyl-CoA C-acyltransferase (n-9,C24:1)
   CoA + 3-oxo-docosa-7,10,13,16-all-cis-tetraenoyl-coa => acetyl-coa + Docosenoyl-CoA  (peroxisome)
   Genes: LOC100754813 or LOC100753943

1228. Acyl Coenzyme A Oxidase
   o2 + 13z-eicosenoyl coenzyme a => hydrogen peroxide + trans,cis-2,13-eicosadienoyl coenzyme a  (peroxisome)
   Genes: Acox3 or Acox1

1229. Enoyl Coenzyme A Hydratase
   h2o + trans,cis-2,13-eicosadienoyl coenzyme a => 3(s)-hydroxy-13-cis-eicosenoyl coenzyme a  (peroxisome)
   Genes: Ehhadh

1230. 3-Hydroxyacyl Coenzyme A Dehydrogenase
   NAD+ + 3(s)-hydroxy-13-cis-eicosenoyl coenzyme a => H+ + NADH + (13Z)-3-oxoicosenoyl-CoA(4-)  (peroxisome)
   Genes: Hsd17b4 or Ehhadh

1231. Acetyl Coenzyme A C-Acyltransferase
   CoA + (13Z)-3-oxoicosenoyl-CoA(4-) => acetyl-coa + cis-vaccenoyl CoA  (peroxisome)
   Genes: LOC100754813

1232. Enoyl Coenzyme A Hydratase
   6 h2o + 6 CoA + 6 NAD+ + 5 FAD + 9e-tetradecenoyl coenzyme a => 7 acetyl-coa + 6 H+ + 6 NADH + 5 FADH2  (mitochondrion)
   Genes: Hsd17b10 or Acadvl or Acadl or Acadm or Echs1 or Hadhb or Acaa2 or Acad9

1233. Enoyl Coenzyme A Hydratase
   8 h2o + 8 CoA + 8 NAD+ + 7 FAD + 13z-octadecenoyl coenzyme a => 9 acetyl-coa + 8 H+ + 8 NADH + 7 FADH2  (mitochondrion)
   Genes: Hsd17b10 or Acadvl or Acadl or Acadm or Echs1 or Hadhb or Acaa2 or Acad9

1234. Enoyl Coenzyme A Hydratase
   8 h2o + 8 CoA + 8 NAD+ + 7 FAD + 9e-octadecenoic acid => 9 acetyl-coa + 8 H+ + 8 NADH + 7 FADH2  (mitochondrion)
   Genes: Hsd17b10 or Acadvl or Acadl or Acadm or Echs1 or Hadhb or Acaa2 or Acad9

1235. Enoyl Coenzyme A Hydratase
   8 h2o + 8 CoA + 8 NAD+ + 7 FAD + (7Z)-octadecenoyl-CoA => 9 acetyl-coa + 8 H+ + 8 NADH + 7 FADH2  (mitochondrion)
   Genes: Hsd17b10 or Acadvl or Acadl or Acadm or Echs1 or Hadhb or Acaa2 or Acad9

1236. Enoyl Coenzyme A Hydratase
   9 h2o + 9 CoA + 9 NAD+ + 8 FAD + 9z-eicosenoyl coenzyme a => 10 acetyl-coa + 9 H+ + 9 NADH + 8 FADH2  (mitochondrion)
   Genes: Hsd17b10 or Acadvl or Acadl or Acadm or Echs1 or Hadhb or Acaa2 or Acad9

1237. Enoyl Coenzyme A Hydratase
   9 h2o + 9 CoA + 9 NAD+ + 7 FAD + 8z,11z-eicosadienoyl coenzyme a => 10 acetyl-coa + 9 H+ + 9 NADH + 7 FADH2  (mitochondrion)
   Genes: Hsd17b10 or Acadvl or Acadl or Acadm or Echs1 or Hadhb or Acaa2 or Acad9

1238. Enoyl Coenzyme A Hydratase
   9 h2o + 9 CoA + 9 NAD+ + 6 FAD + 5z,8z,11z-eicosatrienoyl coenzyme a => 10 acetyl-coa + 9 H+ + 9 NADH + 6 FADH2  (mitochondrion)
   Genes: Hsd17b10 or Acadvl or Acadl or Acadm or Echs1 or Hadhb or Acaa2 or Acad9

1239. Enoyl Coenzyme A Hydratase
   10 h2o + 10 CoA + 10 NAD+ + 9 FAD + 11z-docosenoyl coenzyme a => 11 acetyl-coa + 10 H+ + 10 NADH + 9 FADH2  (mitochondrion)
   Genes: Hsd17b10 or Acadvl or Acadl or Acadm or Echs1 or Hadhb or Acaa2 or Acad9

1240. Enoyl Coenzyme A Hydratase
   9 h2o + 9 CoA + 9 NAD+ + 7 FAD + (11z,14z)-icosadienoyl coenzyme a => 10 acetyl-coa + 9 H+ + 9 NADH + 7 FADH2  (mitochondrion)
   Genes: Hsd17b10 or Acadvl or Acadl or Acadm or Echs1 or Hadhb or Acaa2 or Acad9

1241. Enoyl Coenzyme A Hydratase
   10 h2o + 10 CoA + 10 NAD+ + 8 FAD + 13z,16z-docosadienoyl coenzyme a => 11 acetyl-coa + 10 H+ + 10 NADH + 8 FADH2  (mitochondrion)
   Genes: Hsd17b10 or Acadvl or Acadl or Acadm or Echs1 or Hadhb or Acaa2 or Acad9

1242. Enoyl Coenzyme A Hydratase
   10 h2o + 10 CoA + 10 NAD+ + 7 FAD + 10z,13z,16z-docosatrienoyl coenzyme a => 11 acetyl-coa + 10 H+ + 10 NADH + 7 FADH2  (mitochondrion)
   Genes: Hsd17b10 or Acadvl or Acadl or Acadm or Echs1 or Hadhb or Acaa2 or Acad9

1243. Enoyl Coenzyme A Hydratase
   9 h2o + 9 CoA + 9 NAD+ + 6 FAD + 11z,14z,17z-eicosatrienoyl coenzyme a => 10 acetyl-coa + 9 H+ + 9 NADH + 6 FADH2  (mitochondrion)
   Genes: Hsd17b10 or Acadvl or Acadl or Acadm or Echs1 or Hadhb or Acaa2 or Acad9

1244. Enoyl Coenzyme A Hydratase
   10 h2o + 10 CoA + 10 NAD+ + 7 FAD + 13z,16z,19z-docosatrienoyl coenzyme a => 11 acetyl-coa + 10 H+ + 10 NADH + 7 FADH2  (mitochondrion)
   Genes: Hsd17b10 or Acadvl or Acadl or Acadm or Echs1 or Hadhb or Acaa2 or Acad9

1245. Enoyl Coenzyme A Hydratase
   10 h2o + 10 CoA + 10 NAD+ + 6 FAD + 10z,13z,16z,19z-docosatetraenoyl coenzyme a => 11 acetyl-coa + 10 H+ + 10 NADH + 6 FADH2  (mitochondrion)
   Genes: Hsd17b10 or Acadvl or Acadl or Acadm or Echs1 or Hadhb or Acaa2 or Acad9

1246. lipase, extracellular
   h2o + Diacylglycerol => H+ + rtotal c + monoacylglycerol 2  (extracellular space)
   Genes: Lipe

1247. Acylglycerol Lipase, extracellular
   h2o + monoacylglycerol 2 => H+ + glycerol + r total 2 position  (extracellular space)
   Genes: Lipe

1248. EC:6.2.1.3
   CoA + atp c10h12n5o13p3 + octadecenoate (n-c18:1) => amp c10h12n5o7p + diphosphate + 9-octadecenoyl-coa; cis-9-octadecenoyl-coa  (endoplasmic reticulum)
   Genes: LOC100773414 or Slc27a6 or Slc27a3 or Slc27a4 or Acsl1 or Slc27a2 or Acsl3

1249. fatty-acyl-CoA elongase (n-C20:1CoA)
   H+ + 9-octadecenoyl-coa; cis-9-octadecenoyl-coa + malonyl-coa => co2 + CoA + (11Z)-3-oxoicosa-11-enoyl-CoA  (endoplasmic reticulum)
   Genes: Elovl5 or LOC100763438

1250. Hydroxysteroid 17-Beta Dehydrogenase 2 (n-C20:1CoA)
   H+ + NADPH + (11Z)-3-oxoicosa-11-enoyl-CoA <=> NADP+ + 3(s)-hydroxy-11-cis-eicosenoyl-coa  (endoplasmic reticulum)

1251. Hydroxy-Acyl-CoA Dehydrogenase (n-C20:1CoA)
   3(s)-hydroxy-11-cis-eicosenoyl-coa <=> h2o + trans,cis-2,11-eicosadienoyl-coa  (endoplasmic reticulum)
   Genes: Ehhadh

1252. Trans-2,3-Enoyl-CoA Reductase (n-C20:1CoA)
   H+ + NADPH + trans,cis-2,11-eicosadienoyl-coa <=> NADP+ + cis-13-eicosenoyl-coa  (endoplasmic reticulum)
   Genes: Tecr or Tecrl

1253. fatty-acyl-CoA elongase (n-C22:1CoA)
   H+ + malonyl-coa + cis-13-eicosenoyl-coa => co2 + CoA + 3-oxo-13cis-docosenoyl-coa  (endoplasmic reticulum)
   Genes: Elovl1 or Elovl7 or Elovl5 or Elovl4 or Elovl3 or Elovl2 or LOC100763438

1254. transport into the mitochondria from cytosol (carnitine)
   propionyl-carnitine [cytosol] => propionyl-carnitine [mitochondrion]
   Genes: Slc25a20

1255. carnitine O-aceyltransferase, mitochondrial
   CoA + propionyl-carnitine => propanoyl-coa + l-carnitine  (mitochondrion)
   Genes: Crat

1256. Phytanoyl-CoA dioxygenase, peroxisomal, EC 1.14.11.18
   o2 + 2-oxoglutarate + phytanoyl-coa(4-) => co2 + succinate + 2-hydroxyphytanoyl-coa  (peroxisome)
   Genes: Phyh

1257. 2-Hydroxyphytanoyl Coenzyme A Lyase, EC 4.1.2
   2-hydroxyphytanoyl-coa => formyl-coa(4-) + pristanal c  (peroxisome)
   Genes: Hacl1

1258. aldehyde dehydrogenase (pristanal, NAD)
   h2o + NAD+ + pristanal c <=> 2 H+ + NADH + pristanic acid  (peroxisome)

1259. RE0578
   h2o + docosanoyl coenzyme a <=> CoA + H+ + behenate, docosanoate  (mitochondrion)
   Genes: LOC100772859 or Acot7

1260. Alpha-Methylacyl Coenzyme A Racemase
   25(s)-trihydroxycoprostanoyl coenzyme a <=> (25r)-3alpha,7alpha,12alpha-trihydroxy-5beta-cholestan-26-oyl coenzyme a  (mitochondrion)
   Genes: LOC100758278

1261. Alpha-Methylacyl Coenzyme A Racemase
   25(s)-trihydroxycoprostanoyl coenzyme a <=> 3alpha,7alpha,12alpha-trihydroxy-5beta-cholestanoyl-coa  (peroxisome)
   Genes: LOC100758278

1262. 3-hydroxyacyl-CoA dehydratase (n-6,C20:3)
   h2o + (2E,8Z,11Z,14Z)-icosatetraenoyl-CoA(4-) <=> 3(s)-hydroxy-dihomo-gama-linolenoyl coenzyme a  (peroxisome)
   Genes: Ehhadh

1263. 3-hydroxyacyl-CoA dehydrogenase (n-6,C20:3)
   NAD+ + 3(s)-hydroxy-dihomo-gama-linolenoyl coenzyme a => H+ + NADH + 3-oxo-dihomo-gama-linolenoyl-coa  (peroxisome)
   Genes: Hsd17b4 or Ehhadh

1264. acetyl-CoA C-acyltransferase (n-6,C20:3)
   CoA + 3-oxo-dihomo-gama-linolenoyl-coa => acetyl-coa + gamma-linolenoyl-coa  (peroxisome)
   Genes: LOC100754813 or LOC100753943 or Scp2

1265. acyl-CoA oxidase (n-6,C18:3)
   o2 + gamma-linolenoyl-coa => hydrogen peroxide + (2Z,6Z,9Z,12Z)-octadecatetraenoyl-CoA  (peroxisome)
   Genes: Acox1

1266. peroxisomal acyl-CoA thioesterase (C18:31)
   h2o + gamma-linolenoyl-coa => H+ + CoA + gamma-linolenate  (peroxisome)
   Genes: Them5 or LOC100773433

1267. fatty-acid--CoA ligase (n-C18:31)
   CoA + atp c10h12n5o13p3 + gamma-linolenate => diphosphate + amp c10h12n5o7p + gamma-linolenoyl-coa  (peroxisome)
   Genes: Acsl1 or Acsl3 or Acsl4 or Acsl5 or Acsl6 or Acsbg1 or Acsbg2 or LOC100773414

1268. Enoyl Coenzyme A Hydratase
   h2o + trans-2-cis-8-tetradecadienoyl coenzyme a <=> (3s)-3-hydroxy-cis-8-tetradecenoyl coenzyme a  (mitochondrion)
   Genes: Echs1 or Hadha or Ehhadh

1269. 3-Hydroxyacyl Coenzyme A Dehydrogenase
   NAD+ + (3s)-3-hydroxy-cis-8-tetradecenoyl coenzyme a <=> H+ + NADH + 3-oxo-cis-8-tetradecenoyl coenzyme a  (mitochondrion)
   Genes: Hadha or Ehhadh or Hadh or Hsd17b10 or Hadhb

1270. Long-Chain-Fatty-Acid- Coenzyme A Ligase
   CoA + atp c10h12n5o13p3 + alpha-linolenic acid, c18:3, n-3 <=> amp c10h12n5o7p + diphosphate + (9Z,12Z,15Z-Octadecatrienoyl) coenzyme A  (endoplasmic reticulum)
   Genes: Slc27a2 or Acsl3

1271. Acyl Coenzyme A Oxidase
   o2 + 25(s)-trihydroxycoprostanoyl coenzyme a => hydrogen peroxide + 3alpha,7alpha,12alpha-trihydroxy-5beta-cholest-24-enoyl coenzyme a  (mitochondrion)
   Genes: Acox1

1272. Acyl Coenzyme A Oxidase
   o2 + 25(s)-trihydroxycoprostanoyl coenzyme a => hydrogen peroxide + 3alpha,7alpha,12alpha-trihydroxy-5beta-cholest-24-enoyl-coa  (peroxisome)
   Genes: Acox3 or Acox1

1273. Palmitate:CoA ligase (AMP-forming) Fatty acid metabolism EC:6.2.1.3
   CoA + atp c10h12n5o13p3 + hexadecanoate (n-c16:0) => amp c10h12n5o7p + diphosphate + palmitoyl-coa (n-c16:0coa)  (endoplasmic reticulum)
   Genes: Acsl4 or Acsl3 or Acsbg2 or Slc27a2 or Acsl1 or Acsl6 or Acsl5

1274. fatty-acyl-CoA elongase (n-C18:0CoA), EC 2.3.1.199
   H+ + palmitoyl-coa (n-c16:0coa) + malonyl-coa => co2 + CoA + 3-oxooctadecanoyl-coa(4-)  (endoplasmic reticulum)
   Genes: Elovl1 or Elovl7 or Elovl3 or Elovl4

1275. Hydroxysteroid 17-Beta Dehydrogenase 2 (n-C18:0CoA), EC 1.1.1.211, 1.1.1.330
   H+ + NADPH + 3-oxooctadecanoyl-coa(4-) <=> NADP+ + 3-hydroxyoctadecanoyl-coa(4-)  (endoplasmic reticulum)
   Genes: Hsd17b2 or Hsd17b12

1276. Hydroxy-Acyl-CoA Dehydrogenase (n-C18:0CoA)
   3-hydroxyoctadecanoyl-coa(4-) <=> h2o + trans-octadec-2-enoyl-coa  (endoplasmic reticulum)
   Genes: Hacd2 or Hacd1

1277. Octanoyl-CoA:L-carnitine O-octanoyltransferase EC:2.3.1.137
   CoA + octanoyl carnitine => l-carnitine + octanoyl-coa (n-c8:0coa)  (mitochondrion)
   Genes: Crat or Cpt2

1278. 3-hydroxyacyl-CoA dehydrogenase (n-C10:0)
   NAD+ + (s)-3-hydroxydecanoyl-coa => H+ + NADH + 3-oxodecanoyl-coa  (mitochondrion)
   Genes: Hadha or Ehhadh or Hadh or Hsd17b10 or Hadhb

1279. acetyl-CoA C-acyltransferase (n-C10:0)
   CoA + 3-oxodecanoyl-coa => acetyl-coa + octanoyl-coa (n-c8:0coa)  (mitochondrion)
   Genes: Acaa2 or Hadhb or Scp2

1280. EC:6.2.1.3
   CoA + atp c10h12n5o13p3 + hexadecenoate (n-c16:1) => amp c10h12n5o7p + diphosphate + trans-hexadec-2-enoyl-coa  (endoplasmic reticulum)
   Genes: Acsl4 or Acsl3 or Acsbg2 or Slc27a2 or Acsl1 or Acsl6 or Acsl5

1281. Long-Chain-Fatty-Acid---Coa Ligase
   8 H+ + CoA + stearidonic acid c18:4, n-3 + atp c10h12n5o13p3 => amp c10h12n5o7p + diphosphate + stearoyl-coa (n-c18:0coa)  (endoplasmic reticulum)
   Genes: Slc27a1 or Slc27a4 or Acsl4 or Acsl3 or Acsbg2 or Slc27a2 or Acsl1 or Acsl6 or Acsl5 or Acsbg1 or Slc27a3

1282. EC:6.2.1.3
   CoA + atp c10h12n5o13p3 + octadecenoate (n-c18:1) => amp c10h12n5o7p + diphosphate + octadecenoyl-coa (n-c18:1coa)  (endoplasmic reticulum)
   Genes: Acsl4 or Acsl3 or Acsbg2 or Slc27a2 or Acsl1 or Acsl6 or Acsl5

1283. RE3224
   H+ + octadecenoyl-coa (n-c18:1coa) + malonyl-coa => co2 + CoA + (11Z)-3-oxoicosa-11-enoyl-CoA  (endoplasmic reticulum)
   Genes: LOC100763438 or Elovl5

1284. EC:6.2.1.3
   CoA + atp c10h12n5o13p3 + Linoleic Acid => amp c10h12n5o7p + diphosphate + linoleic coenzyme a  (endoplasmic reticulum)
   Genes: Acsl4 or Acsl3 or Acsbg2 or Slc27a2 or Acsl1 or Acsl6 or Acsl5

1285. RE3161R
   H+ + linoleic coenzyme a + malonyl-coa => co2 + CoA + 3-oxoeicosa-cis,cis-11,14-dienoyl coenzyme a  (endoplasmic reticulum)
   Genes: Elovl1 or Elovl2 or Elovl3 or Elovl4 or Elovl5 or LOC100763438 or Elovl7

1286. RE3162R
   H+ + NADPH + 3-oxoeicosa-cis,cis-11,14-dienoyl coenzyme a <=> NADP+ + (3s)-hydroxy-eicosa-cis,cis-11,14-dienoyl coenzyme a  (endoplasmic reticulum)
   Genes: Tecr

1287. RE3163R
   (3s)-hydroxy-eicosa-cis,cis-11,14-dienoyl coenzyme a <=> h2o + trans,cis,cis-2,11,14-eicosatrienoyl coenzyme a  (endoplasmic reticulum)
   Genes: Ehhadh

1288. linoleoyl-CoA:L-carnitine O-linoleoyltransferase
   l-carnitine + linoleic coenzyme a <=> CoA + linoleyl carnitine  (endoplasmic reticulum)
   Genes: Cpt1a and Cpt2

1289. EC:6.2.1.3
   CoA + atp c10h12n5o13p3 + alpha-linolenic acid, c18:3, n-3 => amp c10h12n5o7p + diphosphate + gamma-linolenoyl-coa  (endoplasmic reticulum)
   Genes: Acsl4 or Acsl3 or Acsbg2 or Slc27a2 or Acsl1 or Acsl6 or Acsl5

1290. fatty-acyl-CoA elongase (n-C20:31CoA)
   H+ + gamma-linolenoyl-coa + malonyl-coa => co2 + CoA + 3-oxo-dihomo-gama-linolenoyl-coa  (endoplasmic reticulum)
   Genes: Elovl7 or Elovl5

1291. Hydroxysteroid 17-Beta Dehydrogenase 2 (n-C20:31CoA)
   H+ + NADPH + 3-oxo-dihomo-gama-linolenoyl-coa <=> NADP+ + 3(s)-hydroxy-dihomo-gama-linolenoyl coenzyme a  (endoplasmic reticulum)
   Genes: Hsd17b12

1292. Hydroxy-Acyl-CoA Dehydrogenase (n-C20:31CoA)
   3(s)-hydroxy-dihomo-gama-linolenoyl coenzyme a <=> h2o + (2E,8Z,11Z,14Z)-icosatetraenoyl-CoA(4-)  (endoplasmic reticulum)
   Genes: Hacd3 or Hacd2 or Hacd1 or Hacd4

1293. EC:6.2.1.3
   CoA + atp c10h12n5o13p3 + gamma-linolenic acid => amp c10h12n5o7p + diphosphate + gamma-linolenoyl-coa  (endoplasmic reticulum)
   Genes: Acsl4 or Acsl3 or Acsbg2 or Slc27a2 or Acsl1 or Acsl6 or Acsl5

1294. EC:6.2.1.3, EC 6.2.1.15
   CoA + atp c10h12n5o13p3 + arachidonic acid => amp c10h12n5o7p + diphosphate + c20:4-coa  (endoplasmic reticulum)
   Genes: Acsl4 or Acsl3 or Acsbg2 or Slc27a2 or Acsl1 or Acsl6 or Acsl5

1295. EC:6.2.1.3
   CoA + atp c10h12n5o13p3 + hexadecenoate (n-c16:1) => amp c10h12n5o7p + diphosphate + hexadec-2-enoyl-CoA  (endoplasmic reticulum)
   Genes: Acsl4 or Acsl3 or Acsbg2 or Slc27a2 or Acsl1 or Acsl6 or Acsl5

1296. fatty-acyl-CoA elongase (n-C18:1CoA)
   H+ + hexadec-2-enoyl-CoA + malonyl-coa => co2 + CoA + 3-oxo-(9Z)-octadecenoyl-CoA  (endoplasmic reticulum)
   Genes: LOC100763438 or Elovl5

1297. Hydroxysteroid 17-Beta Dehydrogenase 2 (n-C18:1CoA)
   H+ + NADPH + 3-oxo-(9Z)-octadecenoyl-CoA <=> NADP+ + (S)-3-hyroxy-(9Z)-octadecenoyl-CoA  (endoplasmic reticulum)

1298. Hydroxy-Acyl-CoA Dehydrogenase (n-C18:1CoA)
   (S)-3-hyroxy-(9Z)-octadecenoyl-CoA <=> h2o + (2E,9Z)-octadecadienoyl-CoA(4-)  (endoplasmic reticulum)
   Genes: Ehhadh

1299. Malonoyl-CoA:L-carnitine O-malonoyltransferase
   H+ + l-carnitine + malonyl-coa <=> CoA + Malonylcarnitine  (endoplasmic reticulum)
   Genes: Cpt1a or Cpt2

1300. Malonoyl-CoA:L-carnitine O-malonoyltransferase
   CoA + Malonylcarnitine => H+ + l-carnitine + malonyl coa c24h33n7o19p3s  (mitochondrion)
   Genes: Crat or Cpt2

1301. Malonyl-CoA Decarboxylase, mitochondrial, EC 4.1.1.9
   H+ + malonyl coa c24h33n7o19p3s => acetyl-coa + co2  (mitochondrion)
   Genes: Mlycd

1302. Malonoyl-CoA:L-carnitine O-malonoyltransferase
   CoA + Malonylcarnitine => H+ + l-carnitine + malonyl coa c24h33n7o19p3s  (peroxisome)
   Genes: Crat or Crot

1303. carnitine dimethyl nonanoyl transferase, revsible, peroxisomal
   l-carnitine + 4,8 dimethylnonanoyl-coa <=> CoA + 4,8 dimethylnonanoyl carnitine  (peroxisome)
   Genes: Crat or Crot

1304. carnitine O-aceyltransferase, peroxisomal
   l-carnitine + propanoyl-coa <=> CoA + propionyl-carnitine  (peroxisome)
   Genes: Crat

1305. linoleoyl-CoA:L-carnitine O-linoleoyltransferase
   l-carnitine + linoleic coenzyme a => CoA + linoleyl carnitine  (peroxisome)
   Genes: Cpt1a and Cpt2

1306. Malonyl-CoA Decarboxylase peroxisomal, EC 4.1.1.9
   H+ + malonyl coa c24h33n7o19p3s => acetyl-coa + co2  (peroxisome)
   Genes: Mlycd

1307. mitochondrial acyl-CoA thioesterase (C18:4)
   h2o + glutaryl coenzyme a => CoA + H+ + glutarate  (mitochondrion)
   Genes: Acot9 or Acot13 or Them4

1308. 3-hydroxyacyl-CoA dehydratase (pristanoyl-CoA)
   h2o + trans-2,3-dehydropristanoyl coenzyme a <=> 3(r)-hydroxy-pristanoyl-coa  (peroxisome)
   Genes: Hsd17b4 or Ehhadh

1309. 3-hydroxyacyl-CoA dehydrogenase (pristanoyl-CoA)
   NAD+ + 3(r)-hydroxy-pristanoyl-coa => H+ + NADH + 3-ketopristanoyl-coa  (peroxisome)
   Genes: Hsd17b4 or Ehhadh

1310. propanoyl-CoA C-acyltransferase (pristanoyl-CoA)
   CoA + 3-ketopristanoyl-coa => propanoyl-coa + 4,8,12-Trimethyltridecanoyl-CoA  (peroxisome)
   Genes: Scp2 or Scp2d1

1311. Propionyl Coenzyme A C2-Trimethyltridecanoyltransferase
   CoA + 3-oxo-(2s,6r,10r)-trimethyl-hendecanoyl-coa <=> 4,8 dimethylnonanoyl-coa + propanoyl-coa  (peroxisome)
   Genes: Scp2

1312. alpha-Methylacyl-CoA racemase (trimethyltridecanoyl-CoA)
   4,8,12-Trimethyltridecanoyl-CoA <=> (4s,8r,12r)-trimethyl tridecanoyl-coa  (peroxisome)
   Genes: LOC100758278

1313. acyl-CoA oxidase (trimethyltridecanoyl-CoA)
   o2 + (4s,8r,12r)-trimethyl tridecanoyl-coa => hydrogen peroxide + (4r,8r,12r)-trimethyl-2e-tridecenoyl coenzyme a  (peroxisome)
   Genes: Acox3

1314. 3-hydroxyacyl-CoA dehydratase (trimethyltridecanoyl-CoA)
   h2o + (4r,8r,12r)-trimethyl-2e-tridecenoyl coenzyme a <=> 3(r)-hydroxy-(4r,8r,12r)-trimethyl-tridecanoyl coenzyme a  (peroxisome)
   Genes: Hsd17b4 or Ehhadh

1315. 3-hydroxyacyl-CoA dehydrogenase (trimethyltridecanoyl-CoA)
   NAD+ + 3(r)-hydroxy-(4r,8r,12r)-trimethyl-tridecanoyl coenzyme a => H+ + NADH + 3-oxo-(4r,8r,12r)-trimethyl-tridecanoyl coenzyme a  (peroxisome)
   Genes: Hsd17b4 or Ehhadh

1316. acetyl-CoA C-acyltransferase (trimethyltridecanoyl-CoA)
   CoA + 3-oxo-(4r,8r,12r)-trimethyl-tridecanoyl coenzyme a => acetyl-coa + (2r,6r,10r)-trimethyl-hendecanoyl coenzyme a  (peroxisome)
   Genes: LOC100754813 or LOC100753943

1317. alpha-Methylacyl-CoA racemase (trimethyl-tridecanoyl-CoA)
   (2r,6r,10r)-trimethyl-hendecanoyl coenzyme a <=> (2s,6r,10r)-trimethyl-hendecanoyl coenzyme a  (peroxisome)
   Genes: LOC100758278

1318. acyl-CoA oxidase (trimethyl-tridecanoyl-CoA)
   o2 + (2s,6r,10r)-trimethyl-hendecanoyl coenzyme a => hydrogen peroxide + (2s,6r,10r)-trimethyl-(2e)-hendecenoyl-coa  (peroxisome)
   Genes: Acox3

1319. 3-hydroxyacyl-CoA dehydratase (trimethyl-tridecanoyl-CoA)
   h2o + (2s,6r,10r)-trimethyl-(2e)-hendecenoyl-coa <=> 3(r)-hydroxy-(2s,6r,10)-trimethyl-hendecanoyl-coa  (peroxisome)
   Genes: Hsd17b4 or Ehhadh

1320. 3-hydroxyacyl-CoA dehydrogenase (trimethyl-tridecanoyl-CoA)
   NAD+ + 3(r)-hydroxy-(2s,6r,10)-trimethyl-hendecanoyl-coa => H+ + NADH + 3-oxo-(2s,6r,10r)-trimethyl-hendecanoyl-coa  (peroxisome)
   Genes: Hsd17b4 or Ehhadh

1321. propanoyl-CoA C-acyltransferase (trimethyltridecanoyl-CoA)
   CoA + 3-oxo-(2s,6r,10r)-trimethyl-hendecanoyl-coa => 4,8 dimethylnonanoyl-coa + propanoyl-coa  (peroxisome)
   Genes: Scp2 or Scp2d1

1322. 3-Hydroxyacyl Coenzyme A Dehydrogenase
   NAD+ + 3(r)-hydroxy-(2s,6r,10)-trimethyl-hendecanoyl coenzyme a <=> H+ + NADH + 3-oxo-(2s,6r,10r)-trimethyl-hendecanoyl-coa  (peroxisome)
   Genes: Hsd17b4 or Ehhadh

1323. Alpha-Methylacyl Coenzyme A Racemase
   (2s,6r,10r)-trimethyl-hendecanoyl coenzyme a <=> (2r,6r,10r)-trimethyl-hendecanoyl coenzyme a  (peroxisome)
   Genes: LOC100758278

1324. Acyl Coenzyme A Oxidase
   o2 + (2s,6r,10r)-trimethyl-hendecanoyl coenzyme a => hydrogen peroxide + (2s,6r,10r)-trimethyl-2e-hendecenoyl coenzyme a  (peroxisome)
   Genes: Acox3 or Acox1

1325. Enoyl Coenzyme A Hydratase
   h2o + (2s,6r,10r)-trimethyl-2e-hendecenoyl coenzyme a <=> 3(r)-hydroxy-(2s,6r,10)-trimethyl-hendecanoyl coenzyme a  (peroxisome)
   Genes: Ehhadh

1326. 3-Hydroxyacyl Coenzyme A Dehydrogenase
   NAD+ + 3(r)-hydroxy-pristanoyl-coa <=> H+ + NADH + 3-oxopristanoyl coenzyme a  (peroxisome)
   Genes: Hsd17b4 or Ehhadh

1327. 4, 8, 12-Trimethyltridecanoyl Coenzyme A:Propanoyl Coenzyme A C2-4, 8, 12-Trimethyltridecanoyltransferase
   CoA + 3-oxopristanoyl coenzyme a => propanoyl-coa + 4,8,12-Trimethyltridecanoyl-CoA  (peroxisome)
   Genes: LOC100754813 or Myo5b

1328. acyl-CoA oxidase (n-6,C16:2)
   o2 + cis,cis-palmito-7,10-dienoyl coenzyme a => hydrogen peroxide + trans,cis,cis-2,7,10-hexadecatrienoyl-coa  (peroxisome)
   Genes: Acox1

1329. 3-hydroxyacyl-CoA dehydratase (n-6,C16:2)
   h2o + trans,cis,cis-2,7,10-hexadecatrienoyl-coa <=> (3S)-3-Hydroxy-cis,cis-palmito-7,10-dienoyl-CoA  (peroxisome)
   Genes: Hsd17b4 or Ehhadh

1330. 3-hydroxyacyl-CoA dehydrogenase (n-6,C16:2)
   NAD+ + (3S)-3-Hydroxy-cis,cis-palmito-7,10-dienoyl-CoA => H+ + NADH + 3-oxo-(7Z,10Z)-hexadecadienoyl-CoA  (peroxisome)
   Genes: Hsd17b4 or Ehhadh

1331. acetyl-CoA C-acyltransferase (n-6,C16:2)
   CoA + 3-oxo-(7Z,10Z)-hexadecadienoyl-CoA => acetyl-coa + cis,cis-myristo-5,8-dienoyl coenzyme a  (peroxisome)
   Genes: LOC100754813 or LOC100753943

1332. peroxisomal acyl-CoA thioesterase (C18:13)
   h2o + linoleic coenzyme a => H+ + CoA + Linoleic Acid  (peroxisome)
   Genes: Them5 or LOC100773433

1333. fatty-acid--CoA ligase (n-C18:21)
   CoA + atp c10h12n5o13p3 + Linoleic Acid => diphosphate + amp c10h12n5o7p + linoleic coenzyme a  (peroxisome)
   Genes: Acsl1 or Acsl3 or Acsl4 or Acsl5 or Acsl6 or Acsbg1 or Acsbg2 or LOC100773414

1334. RE1516X
   FAD + linoleic coenzyme a <=> FADH2 + trans,cis,cis-2,9,12-octadecatrienoyl coenzyme a  (peroxisome)
   Genes: Acox1 or Acox3

1335. 3-hydroxyacyl-CoA dehydratase (n-6,C18:2)
   h2o + trans,cis,cis-2,9,12-octadecatrienoyl coenzyme a <=> (3S)-3-Hydroxylinoleoyl-CoA  (peroxisome)
   Genes: Hsd17b4 or Ehhadh

1336. 3-hydroxyacyl-CoA dehydrogenase (n-6,C18:2)
   NAD+ + (3S)-3-Hydroxylinoleoyl-CoA => H+ + NADH + 3-oxolinoleoyl-coa; 3-oxo-(9z,12z)-9,12-octadecadienoyl coa  (peroxisome)
   Genes: Hsd17b4 or Ehhadh

1337. acetyl-CoA C-acyltransferase (n-6,C18:2)
   CoA + 3-oxolinoleoyl-coa; 3-oxo-(9z,12z)-9,12-octadecadienoyl coa => acetyl-coa + cis,cis-palmito-7,10-dienoyl coenzyme a  (peroxisome)
   Genes: LOC100754813 or LOC100753943

1338. peroxisomal acyl-CoA thioesterase (C18:32)
   h2o + (9Z,12Z,15Z-Octadecatrienoyl) coenzyme A => H+ + CoA + alpha-linolenate  (peroxisome)
   Genes: Them5 or LOC100773433

1339. fatty-acid--CoA ligase (n-C18:32)
   CoA + atp c10h12n5o13p3 + alpha-linolenate => diphosphate + amp c10h12n5o7p + (9Z,12Z,15Z-Octadecatrienoyl) coenzyme A  (peroxisome)
   Genes: Acsl1 or Acsl3 or Acsl4 or Acsl5 or Acsl6 or Acsbg1 or Acsbg2 or LOC100773414

1340. peroxisomal acyl-CoA thioesterase (C20:31)
   h2o + dihomo-gamma-linolenyl coenzyme a => H+ + CoA + dihomo-gamma-linolenic acid (n-6)  (peroxisome)
   Genes: Them5 or LOC100773433

1341. fatty-acid--CoA ligase (n-C20:3)
   CoA + atp c10h12n5o13p3 + dihomo-gamma-linolenic acid (n-6) => diphosphate + amp c10h12n5o7p + dihomo-gamma-linolenyl coenzyme a  (peroxisome)
   Genes: Acsl1 or Acsl3 or Acsl4 or Acsl5 or Acsl6 or Acsbg2 or LOC100773414

1342. alpha-Methylacyl-CoA racemase (pristanoyl-CoA)
   pristanoyl-coa; 2,6,10,14-tetramethylpentadecanoyl-coa <=> (2s)-pristanoyl coenzyme a  (peroxisome)
   Genes: LOC100758278

1343. Alpha-Methylacyl Coenzyme A Racemase
   (2s)-pristanoyl coenzyme a <=> (2r)-pristanoyl coenzyme a  (peroxisome)
   Genes: LOC100758278

1344. Alpha-Methylacyl Coenzyme A Racemase
   (2r)-pristanoyl coenzyme a <=> pristanoyl-coa; 2,6,10,14-tetramethylpentadecanoyl-coa  (peroxisome)
   Genes: LOC100758278

1345. acyl-CoA oxidase (pristanoyl-CoA)
   o2 + (2s)-pristanoyl coenzyme a => hydrogen peroxide + trans-2,3-dehydropristanoyl coenzyme a  (peroxisome)
   Genes: Acox3 or Acox1

1346. electron transfer flavoprotein
   FADH2 + electron transfer flavoprotein oxidized => FAD + electron transfer flavoprotein reduced  (mitochondrion)
   Genes: Etfa and Etfb

1347. Electron transfer flavoprotein-ubiquinone oxidoreductase
   ubiquinone-10 + electron transfer flavoprotein reduced => ubiquinol-10 + electron transfer flavoprotein oxidized  (mitochondrion)
   Genes: Etfdh

1348. fatty-acid--CoA ligase, EC 6.2.1.3
   atp c10h12n5o13p3 + CoA + Linoleic Acid => amp c10h12n5o7p + diphosphate + linoleic coenzyme a  (cytosol)
   Genes: Acsl1 or Acsl3 or Acsbg1 or Acsl4 or Acsl6 or LOC100772169 or Acsbg2 or Acsl5 or LOC100773414 or Slc27a3

1349. acyl-CoA thioesterase (C18:13)
   h2o + linoleic coenzyme a => H+ + CoA + Linoleic Acid  (cytosol)
   Genes: Acot7 or Acot11 or Acot13 or LOC100773433

1350. Linoleoyl Coenzyme A, Ferrocytochrome B5:Oxygen Oxidoreductase (6, 7 Cis-Dehydrogenating)
   H+ + o2 + NADPH + linoleic coenzyme a => 2 h2o + NADP+ + gamma-linolenoyl-coa  (cytosol)
   Genes: Fads2 or Fads1 or Fads3

1351. acyl-CoA thioesterase (C18:31)
   h2o + gamma-linolenoyl-coa => H+ + CoA + gamma-linolenic acid  (cytosol)
   Genes: Acot7 or Acot11 or Acot13 or LOC100773433

1352. fatty-acid--CoA ligase
   atp c10h12n5o13p3 + CoA + gamma-linolenic acid => amp c10h12n5o7p + diphosphate + gamma-linolenoyl-coa  (cytosol)
   Genes: Acsl1 or Acsl3 or Acsbg1 or Acsl4 or Acsl6 or LOC100772169 or Acsbg2 or Acsl5 or LOC100773414 or Slc27a3

1353. fatty-acid--CoA ligase
   atp c10h12n5o13p3 + CoA + dihomo-gamma-linolenic acid (n-6) => amp c10h12n5o7p + diphosphate + dihomo-gamma-linolenyl coenzyme a  (cytosol)
   Genes: Acsl1 or Acsl3 or Acsl4 or Acsl5 or Acsl6 or Acsbg2 or LOC100773414

1354. acyl-CoA thioesterase (C20:31)
   h2o + dihomo-gamma-linolenyl coenzyme a => H+ + CoA + dihomo-gamma-linolenic acid (n-6)  (cytosol)
   Genes: Acot7 or Acot11 or Acot13 or LOC100773433

1355. HMR 2380
   H+ + o2 + NADPH + dihomo-gamma-linolenyl coenzyme a => 2 h2o + NADP+ + c20:4-coa  (cytosol)
   Genes: Fads2 or Fads1 or Fads3

1356. acyl-CoA thioesterase (C20:4)
   h2o + c20:4-coa => H+ + CoA + arachidonic acid  (cytosol)
   Genes: Acot7 or Acot11 or Acot13 or LOC100773433

1357. fatty-acid--CoA ligase, EC 6.2.1.15
   atp c10h12n5o13p3 + CoA + arachidonic acid => amp c10h12n5o7p + diphosphate + c20:4-coa  (cytosol)
   Genes: Acsl1 or Acsl5 or Acsl6

1358. fatty-acid--CoA ligase
   atp c10h12n5o13p3 + CoA + docosa-4,7,10,13,16-pentaenoic acid (n-6) => amp c10h12n5o7p + diphosphate + docosa-4,7,10,13,16-pentaenoyl coenzyme a  (cytosol)
   Genes: Acsl1 or Acsl3 or Slc27a2 or Slc27a2 or Acsl4 or Acsl6 or LOC100772169 or Acsbg2 or Acsl5 or LOC100773414

1359. Palmitoyl Coenzyme A Hydrolase
   h2o + docosa-4,7,10,13,16-pentaenoyl coenzyme a => H+ + CoA + docosa-4,7,10,13,16-pentaenoic acid (n-6)  (cytosol)
   Genes: LOC100753222 or LOC100753824 or Acot7 or Baat or LOC100756541 or Them5 or Them4 or LOC100772859 or LOC100773433 or LOC118238884

1360. fatty-acid--CoA ligase
   atp c10h12n5o13p3 + CoA + cervonic acid, c22:6 n-3 => amp c10h12n5o7p + diphosphate + cervonyl coenzyme a  (cytosol)
   Genes: Acsl3 or Acsl1

1361. acyl-coenzyme A thioesterase (n-C22:6CoA)
   h2o + cervonyl coenzyme a => H+ + CoA + cervonic acid, c22:6 n-3  (cytosol)
   Genes: Acot7 or Acot11 or Acot13 or LOC100773433

1362. fatty-acid--CoA ligase
   atp c10h12n5o13p3 + CoA + tetracosatetraenoic acid n-6 => amp c10h12n5o7p + diphosphate + tetracosatetraenoyl coenzyme a  (cytosol)
   Genes: Slc27a1 or Slc27a2 or Slc27a3 or Slc27a4 or Slc27a5 or Slc27a6

1363. Palmitoyl Coenzyme A Hydrolase
   h2o + tetracosatetraenoyl coenzyme a => H+ + CoA + tetracosatetraenoic acid n-6  (cytosol)
   Genes: LOC100753222 or LOC100753824 or Acot7 or Baat or LOC100756541 or Them5 or Them4 or LOC100772859 or LOC100773433 or LOC118238884

1364. fatty-acid--CoA ligase
   atp c10h12n5o13p3 + CoA + tetracosapentaenoic acid, n-6 => amp c10h12n5o7p + diphosphate + tetracosapentaenoyl coenzyme a, n-6  (cytosol)
   Genes: Slc27a1 or Slc27a2 or Slc27a3 or Slc27a4 or Slc27a5 or Slc27a6

1365. Palmitoyl Coenzyme A Hydrolase
   h2o + tetracosapentaenoyl coenzyme a, n-6 => H+ + CoA + tetracosapentaenoic acid, n-6  (cytosol)
   Genes: LOC100753222 or LOC100753824 or Acot7 or Baat or LOC100756541 or Them5 or Them4 or LOC100772859 or LOC100773433 or LOC118238884

1366. fatty-acid--CoA ligase
   atp c10h12n5o13p3 + CoA + tetracosapentaenoic acid, n-3 => amp c10h12n5o7p + diphosphate + tetracosapentaenoyl coenzyme a, n-3  (cytosol)
   Genes: Slc27a1 or Slc27a2 or Slc27a3 or Slc27a4 or Slc27a5 or Slc27a6

1367. Palmitoyl Coenzyme A Hydrolase
   h2o + tetracosapentaenoyl coenzyme a, n-3 => H+ + CoA + tetracosapentaenoic acid, n-3  (cytosol)
   Genes: LOC100753222 or LOC100753824 or Acot7 or Baat or LOC100756541 or Them5 or Them4 or LOC100772859 or LOC100773433 or LOC118238884

1368. fatty-acid--CoA ligase
   atp c10h12n5o13p3 + CoA + tetracosahexaenoic acid, n-3 => amp c10h12n5o7p + diphosphate + tetracosahexaenoyl coenzyme a  (cytosol)
   Genes: Slc27a1 or Slc27a2 or Slc27a3 or Slc27a4 or Slc27a5 or Slc27a6

1369. Palmitoyl Coenzyme A Hydrolase
   h2o + tetracosahexaenoyl coenzyme a => H+ + CoA + tetracosahexaenoic acid, n-3  (cytosol)
   Genes: LOC100753222 or LOC100753824 or Acot7 or Baat or LOC100756541 or Them5 or Them4 or LOC100772859 or LOC100773433 or LOC118238884

1370. Long-Chain-Fatty-Acid Coenzyme A Ligase
   atp c10h12n5o13p3 + CoA + 10z-heptadecenoic acid <=> amp c10h12n5o7p + diphosphate + 10z-heptadecenoyl coenzyme a  (cytosol)
   Genes: Acsl4 or Acsbg1 or Acsl3 or Acsbg2 or Slc27a2 or Acsl1 or Acsl6 or Acsl5

1371. Palmitoyl Coenzyme A Hydrolase
   h2o + 10z-heptadecenoyl coenzyme a => H+ + CoA + 10z-heptadecenoic acid  (cytosol)
   Genes: LOC100753222 or LOC100753824 or Acot7 or Baat or LOC100756541 or Them5 or Them4 or LOC100772859 or LOC100773433 or LOC118238884

1372. Long-Chain-Fatty-Acid Coenzyme A Ligase
   atp c10h12n5o13p3 + CoA + 9z-heptadecenoic acid <=> amp c10h12n5o7p + diphosphate + 9z-heptadecenoyl coenzyme a  (cytosol)
   Genes: Acsl4 or Acsbg1 or Acsl3 or Acsbg2 or Slc27a2 or Acsl1 or Acsl6 or Acsl5

1373. Palmitoyl Coenzyme A Hydrolase
   h2o + 9z-heptadecenoyl coenzyme a => H+ + CoA + 9z-heptadecenoic acid  (cytosol)
   Genes: LOC100753222 or LOC100753824 or Acot7 or Baat or LOC100756541 or Them5 or Them4 or LOC100772859 or LOC100773433 or LOC118238884

1374. Long-Chain-Fatty-Acid Coenzyme A Ligase
   atp c10h12n5o13p3 + CoA + tricosanoic acid <=> amp c10h12n5o7p + diphosphate + tricosanoyl coenzyme a  (cytosol)
   Genes: Acsl4 or Acsbg1 or Acsl3 or Acsbg2 or Slc27a2 or Acsl1 or Acsl6 or Acsl5

1375. Palmitoyl Coenzyme A Hydrolase
   h2o + tricosanoyl coenzyme a => H+ + CoA + tricosanoic acid  (cytosol)
   Genes: LOC100753222 or LOC100753824 or Acot7 or Baat or LOC100756541 or Them5 or Them4 or LOC100772859 or LOC100773433 or LOC118238884

1376. Long-Chain-Fatty-Acid Coenzyme A Ligase
   atp c10h12n5o13p3 + CoA + 11z,14z-eicosadienoic acid <=> amp c10h12n5o7p + diphosphate + cis,cis-11,14-eicosadienoyl-coa  (cytosol)
   Genes: Acsl4 or Acsbg1 or Acsl3 or Acsbg2 or Slc27a2 or Acsl1 or Acsl6 or Acsl5

1377. Palmitoyl Coenzyme A Hydrolase
   h2o + cis,cis-11,14-eicosadienoyl-coa => H+ + CoA + 11z,14z-eicosadienoic acid  (cytosol)
   Genes: LOC100753222 or LOC100753824 or Acot7 or Baat or LOC100756541 or Them5 or Them4 or LOC100772859 or LOC100773433 or LOC118238884

Subsystem: FATTY ACID METABOLISM